Lipids PhosphatidylethanolaminePhosphatidylserineMetabolism in an organism or community that the file does not name
Subsystem of iTH366_modified_tewari (Nexia23/Plasmodium_abs_FBA), a genome-scale metabolic model of an organism or community that the file does not name. It holds 22 reactions.

- cardiolipin-tetradodecanoyl-n-C120 + H2O => H + 1-2-didodecanoyl-sn-glycerol-3-phosphate + Phosphatidylglycerol-didodecanoyl-n-C120 in the cyto. Cardiolipin hydrolase (periplasm, n-C12:0), no gene assigned.
- cardiolipin-tetratetradecanoyl-n-C140 + H2O => H + 1-2-ditetradecanoyl-sn-glycerol-3-phosphate + Phosphatidylglycerol-ditetradecanoyl-n-C140 in the cyto. Cardiolipin hydrolase (periplasm, n-C14:0), no gene assigned.
- cardiolipin-tetratetradec-7-enoyl-n-C141 + H2O => H + 1-2-ditetradec-7-enoyl-sn-glycerol-3-phosphate + Phosphatidylglycerol-ditetradec-7-enoyl-n-C141 in the cyto. Cardiolipin hydrolase (periplasm, n-C14:1), no gene assigned.
- cardiolipin-tetrahexadecanoyl-n-C160 + H2O => H + 1-2-dihexadecanoyl-sn-glycerol-3-phosphate + Phosphatidylglycerol-dihexadecanoyl-n-C160 in the cyto. Cardiolipin hydrolase (periplasm, n-C16:0), no gene assigned.
- cardiolipin-tetrahexadec-9-enoyl-n-C161 + H2O => H + 1-2-dihexadec-9-enoyl-sn-glycerol-3-phosphate + Phosphatidylglycerol-dihexadec-9-enoyl-n-C161 in the cyto. Cardiolipin hydrolase (periplasm, n-C16:1), no gene assigned.
- cardiolipin-tetraoctadecanoyl-n-C180 + H2O => H + 1-2-dioctadecanoyl-sn-glycerol-3-phosphate + Phosphatidylglycerol-dioctadecanoyl-n-C180 in the cyto. Cardiolipin hydrolase (periplasm, n-C18:0), no gene assigned.
- cardiolipin-tetraoctadec-11-enoyl-n-C181 + H2O => H + 1-2-dioctadec-11-enoyl-sn-glycerol-3-phosphate + Phosphatidylglycerol-dioctadec-11-enoyl-n-C181 in the cyto. Cardiolipin hydrolase (periplasm, n-C18:1), no gene assigned.
- H2O + triacylglycerol => Lipid + diacylglycerol + H in the cyto. triacylglycerol lipase, no gene assigned.
- H2O + Phosphatidylglycerophosphate-didodecanoyl-n-C120 => Phosphatidylglycerol-didodecanoyl-n-C120 + Phosphate in the cyto. phosphatidylglycerophosphatase (EC 3.1.3.27), no gene assigned.
- H2O + Phosphatidylglycerophosphate-didodecanoyl-n-C120 => Phosphatidylglycerol-didodecanoyl-n-C120 + Phosphate in the cyto. phosphatidylglycerophosphatase (EC 3.1.3.27), no gene assigned.
- H2O + Phosphatidylglycerophosphate-ditetradecanoyl-n-C140 => Phosphatidylglycerol-ditetradecanoyl-n-C140 + Phosphate in the cyto. phosphatidylglycerophosphatase, no gene assigned.
- H2O + Phosphatidylglycerophosphate-ditetradecanoyl-n-C140 => Phosphatidylglycerol-ditetradecanoyl-n-C140 + Phosphate in the cyto. phosphatidylglycerophosphatase, no gene assigned.
- H2O + Phosphatidylglycerophosphate-ditetradec-7-enoyl-n-C141 => Phosphatidylglycerol-ditetradec-7-enoyl-n-C141 + Phosphate in the cyto. phosphatidylglycerophosphatase, no gene assigned.
- H2O + Phosphatidylglycerophosphate-ditetradec-7-enoyl-n-C141 => Phosphatidylglycerol-ditetradec-7-enoyl-n-C141 + Phosphate in the cyto. phosphatidylglycerophosphatase, no gene assigned.
- H2O + Phosphatidylglycerophosphate-dihexadecanoyl-n-C160 => Phosphatidylglycerol-dihexadecanoyl-n-C160 + Phosphate in the cyto. phosphatidylglycerophosphatase (EC 3.1.3.27), no gene assigned.
- H2O + Phosphatidylglycerophosphate-dihexadecanoyl-n-C160 => Phosphatidylglycerol-dihexadecanoyl-n-C160 + Phosphate in the cyto. phosphatidylglycerophosphatase (EC 3.1.3.27), no gene assigned.
- H2O + Phosphatidylglycerophosphate-dihexadec-9-enoyl-n-C161 => Phosphatidylglycerol-dihexadec-9-enoyl-n-C161 + Phosphate in the cyto. phosphatidylglycerophosphatase (EC 3.1.3.27), no gene assigned.
- H2O + Phosphatidylglycerophosphate-dihexadec-9-enoyl-n-C161 => Phosphatidylglycerol-dihexadec-9-enoyl-n-C161 + Phosphate in the cyto. phosphatidylglycerophosphatase (EC 3.1.3.27), no gene assigned.
- H2O + Phosphatidylglycerophosphate-dioctadecanoyl-n-C180 => Phosphatidylglycerol-dioctadecanoyl-n-C180 + Phosphate in the cyto. phosphatidylglycerophosphatase (EC 3.1.3.27), no gene assigned.
- H2O + Phosphatidylglycerophosphate-dioctadecanoyl-n-C180 => Phosphatidylglycerol-dioctadecanoyl-n-C180 + Phosphate in the cyto. phosphatidylglycerophosphatase (EC 3.1.3.27), no gene assigned.
- H2O + Phosphatidylglycerophosphate-dioctadec-11-enoyl-n-C181 => Phosphatidylglycerol-dioctadec-11-enoyl-n-C181 + Phosphate in the cyto. phosphatidylglycerophosphatase (EC 3.1.3.27), no gene assigned.
- H2O + Phosphatidylglycerophosphate-dioctadec-11-enoyl-n-C181 => Phosphatidylglycerol-dioctadec-11-enoyl-n-C181 + Phosphate in the cyto. phosphatidylglycerophosphatase (EC 3.1.3.27), no gene assigned.